Cofactor and Prosthetic Group Biosynthesis in an organism or community that the file does not name
Subsystem of YT_bin_37_pep (JianfengLiu1/Biohydrogen_GEMs_iMeta), a genome-scale metabolic model of an organism or community that the file does not name. It holds 42 reactions and 19 genes.
The model file names no subsystems; reactions are grouped by the subsystem or pathway that their identifiers have in BiGG, VMH, KEGG or MetaCyc, so a group may be only a fragment of its pathway.

reaction | equation | compartment | EC | gene rule | PMID
ADCL: 4-aminobenzoate synthase | 4-amino-4-deoxychorismate → 4-Aminobenzoate + H+ + Pyruvate | cytosol | 4.1.3.38 | YT_bin_37_GM000483 | -
DXPS: 1-deoxy-D-xylulose 5-phosphate synthase | Glyceraldehyde 3-phosphate + H+ + Pyruvate → CO2 + 1-deoxy-D-xylulose 5-phosphate | cytosol | 2.2.1.7 | - | -
DXPRIi: 1-deoxy-D-xylulose reductoisomerase | 1-deoxy-D-xylulose 5-phosphate + H+ + NADPH → 2-C-methyl-D-erythritol 4-phosphate + NADP+ | cytosol | 1.1.1.267 | YT_bin_37_GM000783 | -
MEPCT: 2-C-methyl-D-erythritol 4-phosphate cytidylyltransferase | 2-C-methyl-D-erythritol 4-phosphate + CTP + H+ → 4-(cytidine 5'-diphospho)-2-C-methyl-D-erythritol + Diphosphate | cytosol | 2.7.7.60 | - | -
CDPMEK: 4-(cytidine 5'-diphospho)-2-C-methyl-D-erythritol kinase | 4-(cytidine 5'-diphospho)-2-C-methyl-D-erythritol + ATP → 2-phospho-4-(cytidine 5'-diphospho)-2-C-methyl-D-erythritol + ADP + H+ | cytosol | 2.7.1.148 | YT_bin_37_GM000969 | -
MECDPS: 2-C-methyl-D-erythritol 2,4-cyclodiphosphate synthase | 2-phospho-4-(cytidine 5'-diphospho)-2-C-methyl-D-erythritol → 2-C-methyl-D-erythritol 2,4-cyclodiphosphate + CMP | cytosol | 4.6.1.12 | YT_bin_37_GM000226 | -
MECDPDH2: 2C-methyl-D-erythritol 2,4 cyclodiphosphate dehydratase | 2-C-methyl-D-erythritol 2,4-cyclodiphosphate + NADH → 1-hydroxy-2-methyl-2-(E)-butenyl 4-diphosphate + H2O + NAD+ | cytosol | - | YT_bin_37_GM000785 | -
DMPPS: 1-hydroxy-2-methyl-2-(E)-butenyl 4-diphosphate reductase (dmpp) | 1-hydroxy-2-methyl-2-(E)-butenyl 4-diphosphate + H+ + NADH → Dimethylallyl diphosphate + H2O + NAD+ | cytosol | 1.17.1.2 | - | -
DMATT: Dimethylallyltranstransferase | Dimethylallyl diphosphate + Isopentenyl diphosphate → Geranyl diphosphate + Diphosphate | cytosol | 2.5.1.1 | - | -
GRTT: Geranyltranstransferase | Geranyl diphosphate + Isopentenyl diphosphate → Farnesyl diphosphate + Diphosphate | cytosol | 2.5.1.10 | - | -
OCTDPS: Octaprenyl pyrophosphate synthase | Farnesyl diphosphate + 5 Isopentenyl diphosphate → All-trans-Octaprenyl diphosphate + 5 Diphosphate | cytosol | 2.5.1.90 | - | -
UDCPDPS: Undecaprenyl diphosphate synthase | Farnesyl diphosphate + 8 Isopentenyl diphosphate + H+ → 8 Diphosphate + Undecaprenyl diphosphate | cytosol | 2.5.1.31 | YT_bin_37_GM000781 | -
IPDDI: Isopentenyl-diphosphate D-isomerase | Isopentenyl diphosphate ⇌ Dimethylallyl diphosphate | cytosol | 5.3.3.2 | - | -
DHFR: Dihydrofolate reductase | 7,8-Dihydrofolate + H+ + NADPH ⇌ NADP+ + 5,6,7,8-Tetrahydrofolate | cytosol | 1.5.1.3 | YT_bin_37_GM001065 | -
E4PD: Erythrose 4-phosphate dehydrogenase | D-Erythrose 4-phosphate + H2O + NAD+ ⇌ 4-Phospho-D-erythronate + 2 H+ + NADH | cytosol | 1.2.1.72 | YT_bin_37_GM000840 | -
PERD: Erythronate 4-phosphate (4per) dehydrogenase | 4-Phospho-D-erythronate + NAD+ ⇌ H+ + NADH + 2-Oxo-3-hydroxy-4-phosphobutanoate | cytosol | 1.1.1.290 | - | -
OHPBAT: O-Phospho-4-hydroxy-L-threonine:2-oxoglutarate aminotransferase | L-Glutamate + 2-Oxo-3-hydroxy-4-phosphobutanoate ⇌ 2-Oxoglutarate + O-Phospho-4-hydroxy-L-threonine | cytosol | 2.6.1.52 | YT_bin_37_GM000478 | -
GDPDPK: GDP diphosphokinase | ATP + GDP → AMP + H+ + Guanosine 3',5'-bis(diphosphate) | cytosol | 2.7.6.5 | YT_bin_37_GM001528 | -
PPGPPDP: Guanosine-3',5'-bis(diphosphate) 3'-diphosphatase | H2O + Guanosine 3',5'-bis(diphosphate) → GDP + Diphosphate | cytosol | 3.1.7.2 | YT_bin_37_GM001528 | -
GTHOr: Glutathione oxidoreductase | Oxidized glutathione + H+ + NADPH ⇌ 2 Reduced glutathione + NADP+ | cytosol | 1.8.1.7 | YT_bin_37_GM000828 | -
GTHRDHpp: Glutathione hydralase (periplasmic) | Reduced glutathione + H2O → Cys Gly + L-Glutamate | periplasm | 3.4.19.13 | - | -
GTPDPK: GTP diphosphokinase | ATP + GTP → AMP + Guanosine 3'-diphosphate 5'-triphosphate + H+ | cytosol | 2.7.6.5 | YT_bin_37_GM001528 | -
GTPDPDP: Guanosine-5'-triphosphate,3'-diphosphate diphosphatase | Guanosine 3'-diphosphate 5'-triphosphate + H2O → H+ + Phosphate + Guanosine 3',5'-bis(diphosphate) | cytosol | 3.6.1.11, 3.6.1.40 | - | -
LTHRK: L threonine kinase | ATP + L-Threonine → ADP + H+ + L-Threonine O-3-phosphate | cytosol | 2.7.1.177 | YT_bin_37_GM001454 | -
NADDP: NAD diphosphatase | H2O + NAD+ → AMP + 2 H+ + NMN | cytosol | 3.6.1.22, 3.6.1.9 | YT_bin_37_GM001284 | -
NADK: NAD kinase | ATP + NAD+ → ADP + H+ + NADP+ | cytosol | 2.7.1.23 | YT_bin_37_GM000083 | -
NADN: NAD nucleosidase | H2O + NAD+ → ADPribose + H+ + Nicotinamide | cytosol | 3.2.2.5, 3.2.2.6, 3.5.1.- | - | -
NNAM: Nicotinamidase | H2O + Nicotinamide → Nicotinate + Ammonium | cytosol | 3.5.1.19 | - | -
NAMNPP: Nicotinic acid mononucleotide pyrophosphorylase | ATP + H2O + Nicotinate + 5-Phospho-alpha-D-ribose 1-diphosphate → ADP + Nicotinate D-ribonucleotide + Phosphate + Diphosphate | cytosol | 6.3.4.21 | YT_bin_37_GM000546 | -
NADS1: NAD synthase (nh3) | ATP + Deamino-NAD+ + Ammonium → AMP + H+ + NAD+ + Diphosphate | cytosol | 6.3.1.5, 6.3.5.1 | YT_bin_37_GM000547 | -
NPHS: Naphthoate synthase | O-Succinylbenzoyl-CoA → CoA + 1,4-Dihydroxy-2-naphthoate | cytosol | 4.1.3.36 | - | -
PYDXS: Pyridoxal 5-phosphate synthase | Glyceraldehyde 3-phosphate + L-Glutamine + D-Ribulose 5-phosphate ⇌ L-Glutamate + 3 H2O + H+ + Phosphate + Pyridoxal 5'-phosphate | cytosol | 4.3.3.6 | - | -
GLUTRS: Glutamyl-tRNA synthetase | ATP + L-Glutamate + TRNA (Glu) → AMP + L-Glutamyl-tRNA(Glu) + Diphosphate | cytosol | 6.1.1.17, 6.1.1.24 | YT_bin_37_GM000213 | -
GLUTRR: Glutamyl-tRNA reductase | L-Glutamyl-tRNA(Glu) + H+ + NADPH → L-Glutamate 1-semialdehyde + NADP+ + TRNA (Glu) | cytosol | 1.2.1.70 | - | -
GSEALD | L-Glutamate 1-semialdehyde + H2O + NADP+ → L-Glutamate + 2 H+ + NADPH | cytosol | - | - | -
ALATA_D2: D-alanine transaminase | D-Alanine + Pyridoxal 5'-phosphate → Pyridoxamine 5'-phosphate + Pyruvate | cytosol | - | YT_bin_37_GM000267 | -
PYAM5PO: Pyridoxamine 5'-phosphate oxidase | H2O + O2 + Pyridoxamine 5'-phosphate → Hydrogen peroxide + Ammonium + Pyridoxal 5'-phosphate | cytosol | 1.4.3.5 | - | -
ALATA_L2: Alanine transaminase | L-Alanine + Pyridoxal 5'-phosphate → Pyridoxamine 5'-phosphate + Pyruvate | cytosol | - | YT_bin_37_GM000267 | -
RBFK: Riboflavin kinase | ATP + Riboflavin C17H20N4O6 → ADP + FMN C17H19N4O9P + H+ | cytosol | 2.7.1.26 | - | -
FMNAT: FMN adenylyltransferase | ATP + FMN C17H19N4O9P + H+ → FAD + Diphosphate | cytosol | 2.7.7.2 | - | -
FMNRx2: FMN reductase | FMN C17H19N4O9P + H+ + NADPH → Reduced FMN + NADP+ | cytosol | 1.5.1.-, 1.5.1.38, 1.5.1.39 | YT_bin_37_GM001012 | -
THMDP: Acidphosphatase | 2 H2O + Thiamine diphosphate → H+ + 2 Phosphate + Thiamin | cytosol | 3.1.3.2 | - | -

Genes: YT_bin_37_GM000483, YT_bin_37_GM000267, YT_bin_37_GM000969, YT_bin_37_GM001065, YT_bin_37_GM000783, YT_bin_37_GM000840, YT_bin_37_GM001012, YT_bin_37_GM001528, YT_bin_37_GM000213, YT_bin_37_GM000828, YT_bin_37_GM001454, YT_bin_37_GM000785, YT_bin_37_GM000226, YT_bin_37_GM001284, YT_bin_37_GM000083, YT_bin_37_GM000547, YT_bin_37_GM000546, YT_bin_37_GM000478, YT_bin_37_GM000781